Starch and sucrose metabolism in an organism or community that the file does not name
Subsystem of Enterobacter_6 (cgj-tang/MAMBO_MCMC_run), a genome-scale metabolic model of an organism or community that the file does not name. It holds 15 reactions and 16 genes.
The model file names no subsystems; reactions are grouped by the subsystem or pathway that their identifiers have in BiGG, VMH, KEGG or MetaCyc, so a group may be only a fragment of its pathway.

1. Maltose alpha-D-glucosylmutase (rxn01134_c0), EC 5.4.99.16
   Maltose <=> TRHL  (cytosol_0)
   Genes: kb|g.3092.peg.1885

2. alpha,alpha-Trehalose glucohydrolase (rxn00007_c0), EC 3.2.1.28
   H2O + TRHL <=> 2 D-Glucose  (cytosol_0)
   Genes: (kb|g.3092.peg.4772) or (kb|g.3092.peg.389)

3. Amylomaltase (maltotriose) (rxn08126_c0), EC 2.4.1.25, 2.4.1.8, 3.2.1.20
   Maltose + Amylotriose <=> D-Glucose + Maltotetraose  (cytosol_0)
   Genes: kb|g.3092.peg.4021

4. alpha,alpha-Trehalose-6-phosphate phosphoglucohydrolase (rxn00606_c0), EC 3.2.1.122, 3.2.1.93
   H2O + Trehalose 6-phosphate <=> D-Glucose + D-glucose-6-phosphate  (cytosol_0)
   Genes: kb|g.3092.peg.5042

5. Amylomaltase (maltotetraose) (rxn08127_c0), EC 2.4.1.25, 2.4.1.8, 3.2.1.20
   Maltose + Maltotetraose <=> D-Glucose + Maltopentaose  (cytosol_0)
   Genes: kb|g.3092.peg.4021

6. Amylomaltase (maltopentaose) (rxn08128_c0), EC 2.4.1.25, 2.4.1.8, 3.2.1.20
   Maltose + Maltopentaose <=> D-Glucose + Maltohexaose  (cytosol_0)
   Genes: kb|g.3092.peg.4021

7. alpha,alpha-Trehalose:orthophosphate beta-D-glucosyltransferase (rxn01966_c0), EC 2.4.1.64
   Phosphate + H+ + TRHL <=> D-Glucose + beta-D-Glucose 1-phosphate  (cytosol_0)
   Genes: (kb|g.3092.peg.1178) and (kb|g.3092.peg.1178)

8. Maltose:orthophosphate 1-beta-D-glucosyltransferase (rxn01132_c0), EC 2.4.1.8
   Phosphate + H+ + Maltose <=> D-Glucose + beta-D-Glucose 1-phosphate  (cytosol_0)
   Genes: (kb|g.3092.peg.1178) and (kb|g.3092.peg.1178)

9. beta-D-Glucose 1-phosphate 1,6-phosphomutase (rxn01967_c0), EC 5.4.2.6
   beta-D-Glucose 1-phosphate <=> beta-D-Glucose 6-phosphate  (cytosol_0)
   Genes: kb|g.3092.peg.1956

10. Maltose-6'-phosphate 6-phosphoglucohydrolase (rxn00607_c0), EC 3.2.1.122
   H2O + maltose-6-phosphate => D-Glucose + D-glucose-6-phosphate  (cytosol_0)
   Genes: (kb|g.3092.peg.2476) or (kb|g.3092.peg.3365)

11. 1,4-beta-D-Glucan glucohydrolase (rxn00222_c0), EC 3.2.1.21, 3.2.1.74
   H2O + CELB => 2 D-Glucose  (cytosol_0)
   Genes: (kb|g.3092.peg.2243) or (kb|g.3092.peg.3392)

12. beta-D-Glucoside glucohydrolase (rxn00020_c0), EC 3.2.1.21
   H2O + CELB => 2 beta-D-Glucose  (cytosol_0)
   Genes: ((kb|g.3092.peg.2243) or (kb|g.3092.peg.3392)) or (kb|g.3092.peg.2368)

13. ATP:alpha-D-glucose-1-phosphate adenyltransferase (rxn00695_c0), EC 2.7.7.27
   ATP + Glucose-1-phosphate <=> PPi + ADPglucose  (cytosol_0)
   Genes: (kb|g.3092.peg.4754) and unknown gene

14. Trehalose-6-phosphate phosphohydrolase (rxn02004_c0), EC 3.1.3.12
   H2O + Trehalose 6-phosphate => Phosphate + H+ + TRHL  (cytosol_0)
   Genes: kb|g.3092.peg.265

15. alpha-D-Glucoside glucohydrolase (rxn00022_c0), EC 3.2.1.20
   H2O + Maltose => 2 D-Glucose  (cytosol_0)
   Genes: (kb|g.3092.peg.2434) or (kb|g.3092.peg.136)